A KEGG organism pathway
Organism: Chelatococcus daeguensis (Prokaryotes > Bacteria > Alphaproteobacteria > Chelatococcus)
Derived from the reference map by orthology, which does not show that the pathway is active here.

Reaction sequence 1:
1) D-Fructose 6-phosphate => D-Glucosamine 6-phosphate. L-Glutamine + D-Fructose 6-phosphate <=> L-Glutamate + D-Glucosamine 6-phosphate (R00768, EC 2.6.1.16). Catalysed by glutamine---fructose-6-phosphate transaminase (isomerizing): BOQ54_09780, BOQ54_16890.
2) D-Glucosamine 6-phosphate => alpha-D-Glucosamine 1-phosphate. alpha-D-Glucosamine 1-phosphate <=> D-Glucosamine 6-phosphate (R02060, EC 5.4.2.10). Catalysed by phosphoglucosamine mutase: BOQ54_13615.
3) alpha-D-Glucosamine 1-phosphate => N-Acetyl-alpha-D-glucosamine 1-phosphate. Acetyl-CoA + alpha-D-Glucosamine 1-phosphate <=> CoA + N-Acetyl-alpha-D-glucosamine 1-phosphate (R05332, EC 2.3.1.157). Catalysed by bifunctional UDP-N-acetylglucosamine pyrophosphorylase / glucosamine-1-phosphate N-acetyltransferase: BOQ54_09775.
4) N-Acetyl-alpha-D-glucosamine 1-phosphate => UDP-N-acetyl-alpha-D-glucosamine. UTP + N-Acetyl-alpha-D-glucosamine 1-phosphate <=> Diphosphate + UDP-N-acetyl-alpha-D-glucosamine (R00416, EC 2.7.7.23). Catalysed by bifunctional UDP-N-acetylglucosamine pyrophosphorylase / glucosamine-1-phosphate N-acetyltransferase: BOQ54_09775.
5) UDP-N-acetyl-alpha-D-glucosamine => UDP-N-acetyl-3-(1-carboxyvinyl)-D-glucosamine. Phosphoenolpyruvate + UDP-N-acetyl-alpha-D-glucosamine <=> UDP-N-acetyl-3-(1-carboxyvinyl)-D-glucosamine + Orthophosphate (R00660, EC 2.5.1.7). Catalysed by UDP-N-acetylglucosamine 1-carboxyvinyltransferase: BOQ54_03750.
6) UDP-N-acetyl-3-(1-carboxyvinyl)-D-glucosamine => UDP-N-acetylmuramate. UDP-N-acetylmuramate + NAD+ <=> UDP-N-acetyl-3-(1-carboxyvinyl)-D-glucosamine + NADH + H+ (R03191, EC 1.3.1.98). Catalysed by UDP-N-acetylmuramate dehydrogenase: BOQ54_12655. Alternatively: UDP-N-acetylmuramate + NADP+ <=> UDP-N-acetyl-3-(1-carboxyvinyl)-D-glucosamine + NADPH + H+ (R03192, EC 1.3.1.98). Catalysed by UDP-N-acetylmuramate dehydrogenase: BOQ54_12655.

Reaction sequence 2:
1) D-Glucose 1-phosphate => dTDP-glucose. dTTP + D-Glucose 1-phosphate <=> Diphosphate + dTDP-glucose (R02328, EC 2.7.7.24). Catalysed by glucose-1-phosphate thymidylyltransferase: BOQ54_15575.
2) dTDP-glucose => dTDP-4-oxo-6-deoxy-D-glucose. dTDP-glucose <=> dTDP-4-oxo-6-deoxy-D-glucose + H2O (R06513, EC 4.2.1.46). Catalysed by dTDP-glucose 4,6-dehydratase: BOQ54_15560.
3) dTDP-4-oxo-6-deoxy-D-glucose <=> dTDP-4-dehydro-beta-L-rhamnose (R06514, EC 5.1.3.13). Catalysed by dTDP-4-dehydrorhamnose 3,5-epimerase: BOQ54_15565.
4) dTDP-4-dehydro-beta-L-rhamnose => dTDP-L-rhamnose. dTDP-L-rhamnose + NADP+ <=> dTDP-4-dehydro-beta-L-rhamnose + NADPH + H+ (R02777, EC 1.1.1.133). Catalysed by dTDP-4-dehydrorhamnose reductase: BOQ54_15570.

Reaction sequence 3:
1) alpha-D-Glucose => alpha-D-Glucose 6-phosphate. ATP + alpha-D-Glucose <=> ADP + alpha-D-Glucose 6-phosphate (R01786, EC 2.7.1.2). Catalysed by glucokinase: BOQ54_14370.
2) alpha-D-Glucose 6-phosphate => D-Glucose 1-phosphate. D-Glucose 1-phosphate <=> alpha-D-Glucose 6-phosphate (R00959, EC 5.4.2.2). Catalysed by phosphomannomutase / phosphoglucomutase: BOQ54_16165.
3) D-Glucose 1-phosphate => UDP-glucose. UTP + D-Glucose 1-phosphate <=> Diphosphate + UDP-glucose (R00289, EC 2.7.7.9). Catalysed by UTP--glucose-1-phosphate uridylyltransferase: BOQ54_14130.

Reaction sequence 4:
1) D-Fructose 6-phosphate <=> D-Mannose 6-phosphate. D-Mannose 6-phosphate <=> D-Fructose 6-phosphate (R00772, EC 5.3.1.8). Catalysed by mannose-1-phosphate guanylyltransferase / mannose-6-phosphate isomerase: BOQ54_18740.
2) D-Mannose 6-phosphate <=> D-Mannose 1-phosphate (R01818, EC 5.4.2.8). Catalysed by phosphomannomutase / phosphoglucomutase: BOQ54_16165.
3) D-Mannose 1-phosphate => GDP-mannose. GTP + D-Mannose 1-phosphate <=> Diphosphate + GDP-mannose (R00885, EC 2.7.7.13). Catalysed by mannose-1-phosphate guanylyltransferase / mannose-6-phosphate isomerase: BOQ54_18740.

Reaction sequence 5:
1) GDP-mannose => GDP-4-dehydro-6-deoxy-D-mannose. GDP-mannose <=> GDP-4-dehydro-6-deoxy-D-mannose + H2O (R00888, EC 4.2.1.47). Catalysed by GDPmannose 4,6-dehydratase: BOQ54_18750.
2) GDP-4-dehydro-6-deoxy-D-mannose => GDP-L-fucose. GDP-L-fucose + NADP+ <=> GDP-4-dehydro-6-deoxy-D-mannose + NADPH + H+ (R05692, EC 1.1.1.271). Catalysed by GDP-L-fucose synthase: BOQ54_18755.

Reaction sequence 6:
1) UDP-glucose => UDP-glucuronate. UDP-glucose + H2O + 2 NAD+ <=> UDP-glucuronate + 2 NADH + 2 H+ (R00286, EC 1.1.1.22). Catalysed by UDPglucose 6-dehydrogenase: BOQ54_08550.
2) UDP-glucuronate <=> UDP-D-galacturonate (R01385, EC 5.1.3.6). Catalysed by UDP-glucuronate 4-epimerase: BOQ54_14815.

Reaction sequence 7 (genes listed for only part of it):
1) D-Ribulose 5-phosphate => D-Arabinose 5-phosphate. D-Arabinose 5-phosphate <=> D-Ribulose 5-phosphate (R01530, EC 5.3.1.13). Catalysed by arabinose-5-phosphate isomerase: BOQ54_14140.
2) D-Arabinose 5-phosphate => 3-Deoxy-D-manno-octulosonate 8-phosphate. 3-Deoxy-D-manno-octulosonate 8-phosphate + Orthophosphate <=> Phosphoenolpyruvate + D-Arabinose 5-phosphate + H2O (R03254, EC 2.5.1.55). Catalysed by 2-dehydro-3-deoxyphosphooctonate aldolase (KDO 8-P synthase): BOQ54_09345.
3) 3-Deoxy-D-manno-octulosonate 8-phosphate => 3-Deoxy-D-manno-octulosonate. Reaction R03350. No gene is listed for this step.
4) 3-Deoxy-D-manno-octulosonate => CMP-3-deoxy-D-manno-octulosonate. CTP + 3-Deoxy-D-manno-octulosonate <=> Diphosphate + CMP-3-deoxy-D-manno-octulosonate (R03351, EC 2.7.7.38). Catalysed by 3-deoxy-manno-octulosonate cytidylyltransferase (CMP-KDO synthetase): BOQ54_16115.

Reaction sequence 8 (genes listed for only part of it):
1) 1,6-Anhydro-N-acetyl-beta-muramate => N-Acetylmuramic acid 6-phosphate. ATP + 1,6-Anhydro-N-acetyl-beta-muramate + H2O <=> ADP + N-Acetylmuramic acid 6-phosphate (R12755, EC 2.7.1.170). Catalysed by anhydro-N-acetylmuramic acid kinase: BOQ54_14405.
2) N-Acetylmuramic acid 6-phosphate => N-Acetylmuramate. Reaction R11785. No gene is listed for this step.
3) N-Acetylmuramate => N-Acetylmuramic acid alpha-1-phosphate. N-Acetylmuramate + ATP <=> N-Acetylmuramic acid alpha-1-phosphate + ADP (R11024, EC 2.7.1.221). Catalysed by N-acetylmuramate 1-kinase: BOQ54_00245.
4) N-Acetylmuramic acid alpha-1-phosphate => UDP-N-acetylmuramate. N-Acetylmuramic acid alpha-1-phosphate + UTP <=> UDP-N-acetylmuramate + Diphosphate (R11025, EC 2.7.7.99). Catalysed by N-acetyl-alpha-D-muramate 1-phosphate uridylyltransferase: BOQ54_00250.

Reaction sequence 9 (genes listed for only part of it):
1) UDP-N-acetyl-alpha-D-glucosamine => UDP-N-acetyl-2-amino-2-deoxy-D-glucuronate. UDP-N-acetyl-alpha-D-glucosamine + 2 NAD+ + H2O <=> UDP-N-acetyl-2-amino-2-deoxy-D-glucuronate + 2 NADH + 2 H+ (R00421, EC 1.1.1.136). Catalysed by UDP-N-acetyl-D-glucosamine/UDP-N-acetyl-D-galactosamine dehydrogenase: BOQ54_14810.
2) UDP-N-acetyl-2-amino-2-deoxy-D-glucuronate <=> UDP-N-acetyl-D-galactosaminuronic acid. Reaction R08706. No gene is listed for this step.
3) From the substrate of step 1: UDP-N-acetyl-alpha-D-glucosamine <=> UDP-N-acetyl-D-galactosamine. Reaction R00418. No gene is listed for this step.
4) UDP-N-acetyl-D-galactosamine => UDP-N-acetyl-D-galactosaminuronic acid. UDP-N-acetyl-D-galactosamine + 2 NAD+ + H2O <=> UDP-N-acetyl-D-galactosaminuronic acid + 2 NADH + 2 H+ (R06894, EC 1.1.1.-). Catalysed by UDP-N-acetyl-D-glucosamine/UDP-N-acetyl-D-galactosamine dehydrogenase: BOQ54_14810.

Further reactions:
- UDP-glucuronate => UDP-D-xylose. UDP-glucuronate <=> UDP-D-xylose + CO2 (R01384, EC 4.1.1.35). Catalysed by UDP-glucuronate decarboxylase: BOQ54_12360.
- UDP-glucose <=> UDP-alpha-D-galactose (R00291, EC 5.1.3.2). Catalysed by UDP-glucose 4-epimerase: BOQ54_14125, BOQ54_18285, BOQ54_18455.
- alpha-D-Glucose 6-phosphate <=> D-Fructose 6-phosphate (R13199, EC 5.3.1.9). Catalysed by glucose-6-phosphate isomerase: BOQ54_05375.
- N-Acetyl-D-glucosamine => N-Acetyl-alpha-D-glucosamine 1-phosphate. N-Acetyl-D-glucosamine + ATP <=> N-Acetyl-alpha-D-glucosamine 1-phosphate + ADP (R08968, EC 2.7.1.162, 2.7.1.-). Catalysed by N-acetylmuramate 1-kinase: BOQ54_00245.
- D-Fructose => D-Fructose 6-phosphate. ATP + D-Fructose <=> ADP + D-Fructose 6-phosphate (R00760, EC 2.7.1.4). Catalysed by fructokinase: BOQ54_09830.

This pathway is Biosynthesis of nucleotide sugars - Chelatococcus daeguensis.
KEGG pathway cdq01250
Class: Pathway map

Modules complete in this genome:
- UDP-Glc biosynthesis, Glc => UDP-Glc (M00549)
- dTDP-L-Rha biosynthesis, Glc-1P => dTDP-L-Rha (M00793)
- UDP-GlcNAc biosynthesis, prokaryotes, Fru-6P => UDP-GlcNAc (M00909)
- UDP-MurNAc biosynthesis, Fru-6P => UDP-MurNAc (M00995)
- GDP-L-Fuc biosynthesis, GDP-Man => GDP-L-Fuc (M01016)
- UDP-GlcA/GalA biosynthesis, UDP-Glc => UDP-GlcA => UDP-GalA (M00999)
- GDP-Man biosynthesis, Fru-6P => GDP-Man (M01000)
